Cardiolipin Biosynthesis CL(18:0/20:3(11Z,14Z,17Z)/20:3(11Z,14Z,17Z)/16:1(9Z)) (SMP0248003)

Organism: Homo sapiens
Category: Metabolite Pathway / Metabolic

Reactions among these elements
1. Dihydroxyacetone phosphate + NADH => Glycerol 3-phosphate + NAD; catalyst: Glycerol-3-phosphate dehydrogenase [NAD(+)], cytoplasmic (GPD1)

Proteins
Glycerol-3-phosphate dehydrogenase [NAD(+)], cytoplasmic (GPD1, P21695); 1-Acyl-sn-glycerol-3-phosphate acyltransferase epsilon (AGPAT5, Q9NUQ2); Phosphatidate cytidylyltransferase 2 (CDS2, O95674); CDP-diacylglycerol--glycerol-3-phosphate 3-phosphatidyltransferase, mitochondrial (PGS1, Q32NB8); Phosphatidylglycerophosphatase and protein-tyrosine phosphatase 1 (PTPMT1, Q8WUK0); Cardiolipin synthase (CRLS1, Q9UJA2); Glycerol-3-phosphate acyltransferase

Genes in the diagram
GPAM

Metabolites
Coenzyme A; Cytidine monophosphate; Cytidine triphosphate; Dihydroxyacetone phosphate; Eicosatrienoyl-CoA; Glycerol 3-phosphate; Heptadecanoyl-CoA; Hydrogen Ion; LysoPA(18:0/0:0); NAD; NADH; PG(16:0/16:0); Phosphate; Pyrophosphate; Water

Summary
Cardiolipin (CL) is an important component of the inner mitochondrial membrane where it constitutes about 20% of the total lipid composition. It is essential for the optimal function of numerous enzymes that are involved in mitochondrial energy metabolism (Wikipedia). Cardiolipin biosynthesis occurs mainly in the mitochondria, but there also exists an alternative synthesis route for CDP-diacylglycerol that takes place in the endoplasmic reticulum. This second route may supplement this pathway. All membrane-localized enzymes are coloured dark green in the image. First, dihydroxyacetone phosphate (or glycerone phosphate) from glycolysis is used by the cytosolic enzyme glycerol-3-phosphate dehydrogenase [NAD(+)] to synthesize sn-glycerol 3-phosphate. Second, the mitochondrial outer membrane enzyme glycerol-3-phosphate acyltransferase esterifies an acyl-group to the sn-1 position of sn-glycerol 3-phosphate to form 1-acyl-sn-glycerol 3-phosphate (lysophosphatidic acid or LPA). Third, the enzyme 1-acyl-sn-glycerol-3-phosphate acyltransferase converts LPA into phosphatidic acid (PA or 1,2-diacyl-sn-glycerol 3-phosphate) by esterifying an acyl-group to the sn-2 position of the glycerol backbone. PA is then transferred to the inner mitochondrial membrane to continue cardiolipin synthesis. Fourth, magnesium-dependent phosphatidate cytidylyltransferase catalyzes the conversion of PA into CDP-diacylglycerol. Fifth, CDP-diacylglycerol--glycerol-3-phosphate 3-phosphatidyltransferase synthesizes phosphatidylglycerophosphate (PGP). Sixth, phosphatidylglycerophosphatase and protein-tyrosine phosphatase dephosphorylates PGP to form phosphatidylglycerol (PG). Last, cardiolipin synthase catalyzes the synthesis of cardiolipin by transferring a phosphatidyl group from a second CDP-diacylglycerol to PG. It requires a divalent metal cation cofactor.

References
PMID 16678169, PMID 21173190, PMID 22409430, PMID 16460752, PMID 24549054, PMID 7772607, PMID 14702039, PMID 17974005